iNJ661_middlebrook_ficha2 (rocobull/Trabalho_BS_Grupo1): Glycerophospholipid metabolism
Organism: an organism or community that the file does not name
31 reactions.
The model file names no subsystems; reactions are grouped by the subsystem or pathway that their identifiers have in BiGG, VMH, KEGG or MetaCyc, so a group may be only a fragment of its pathway.

1. cardiolipin synthase (C16:0, C19:0) tuberculosis
   2 Phosphatidylglycerol (hexadecanoyl, methylstearoyl) <=> cardiolipin (dihexadecanoyl, dimethylstearoyl) + Glycerol  (cytoplasm)

2. Glycolipid 16-alpha-D-mannosyltransferase
   acyl phosphatidylinositol mannoside (tuberculosis) + GDP-D-mannose => acyl phosphatidylinositol mannoside di-mannose (tuberculosis) + GDP + H+  (cytoplasm)

3. Lysophospholipase L2 (2-acylglycerophosphoethanolamine, n-C16:0), EC 3.1.1.5
   2-Acyl-sn-glycero-3-phosphoethanolamine (n-C16:0) + H2O => sn-Glycero-3-phosphoethanolamine + H+ + Hexadecanoate (n-C16:0)  (cytoplasm)

4. Glycerophosphodiester phosphodiesterase (Glycerophosphoethanolamine), EC 3.1.4.2, 3.1.4.46
   sn-Glycero-3-phosphoethanolamine + H2O => Ethanolamine + Glycerol 3-phosphate + H+  (cytoplasm)

5. glycerol-3-phosphate acyltransferase (C16:0), EC 2.3.1.15
   Glycerol 3-phosphate + Palmitoyl-ACP (n-C16:0ACP) => 1-hexadecanoyl-sn-glycerol 3-phosphate + acyl carrier protein  (cytoplasm)

6. 1-hexadecanoyl-sn-glycerol 3-phosphate O-acyltransferase (n-C16:0), EC 2.3.1.51
   1-hexadecanoyl-sn-glycerol 3-phosphate + Palmitoyl-ACP (n-C16:0ACP) => acyl carrier protein + 1,2-dihexadecanoyl-sn-glycerol 3-phosphate  (cytoplasm)

7. CDP-diacylglycerol synthetase (n-C16:0), EC 2.7.7.41
   CTP + H+ + 1,2-dihexadecanoyl-sn-glycerol 3-phosphate => CDP-1,2-dihexadecanoylglycerol + Diphosphate  (cytoplasm)

8. CDP-Diacylglycerol pyrophostatase (n-C16:0), EC 3.6.1.26
   CDP-1,2-dihexadecanoylglycerol + H2O => CMP + 2 H+ + 1,2-dihexadecanoyl-sn-glycerol 3-phosphate  (cytoplasm)

9. Phosphatidate phosphatase (n-C16:0), EC 3.1.3.4
   H2O + 1,2-dihexadecanoyl-sn-glycerol 3-phosphate => 1,2-Diacyl-sn-glycerol (dihexadecanoyl, n-C16:0) + Phosphate  (cytoplasm)

10. diacylglycerol kinase (n-C16:0), EC 2.7.1.107
   1,2-Diacyl-sn-glycerol (dihexadecanoyl, n-C16:0) + ATP => ADP + H+ + 1,2-dihexadecanoyl-sn-glycerol 3-phosphate  (cytoplasm)

11. CDP diacylglycerol inositon 3-phosphatidyltransferase
   CDP-1,2-dihexadecanoylglycerol + myo-Inositol => CMP + H+ + phosphatidyl 1D myo inositol  (cytoplasm)

12. Phosphatidylglycerol synthase (n-C16:0), EC 2.7.8.5
   CDP-1,2-dihexadecanoylglycerol + Glycerol 3-phosphate => CMP + H+ + Phosphatidylglycerophosphate (dihexadecanoyl, n-C16:0)  (cytoplasm)

13. phosphatidylglycerol phosphate phosphatase (n-C16:0), EC 3.1.3.27
   H2O + Phosphatidylglycerophosphate (dihexadecanoyl, n-C16:0) => Phosphatidylglycerol (dihexadecanoyl, n-C16:0) + Phosphate  (cytoplasm)

14. Phosphatidylserine syntase (n-C16:0), EC 2.7.8.8
   CDP-1,2-dihexadecanoylglycerol + L-Serine => CMP + H+ + phosphatidylserine (dihexadecanoyl, n-C16:0)  (cytoplasm)

15. Phosphatidylserine decarboxylase (n-C16:0), EC 4.1.1.65
   H+ + phosphatidylserine (dihexadecanoyl, n-C16:0) => CO2 + phosphatidylethanolamine (dihexadecanoyl, n-C16:0)  (cytoplasm)

16. 1-hexadecanoyl-sn-glycerol 3-phosphate O-acyltransferase
   1-hexadecanoyl-sn-glycerol 3-phosphate + 10methyl stearyoyl-ACP => acyl carrier protein + 1,2-sn-glycerol 3-phosphate  (cytoplasm)

17. CDP-diacylglycerol synthetase (C16:0, C19:0)
   CTP + H+ + 1,2-sn-glycerol 3-phosphate => cdp diacylglycerol (C16:0, C19:0) + Diphosphate  (cytoplasm)

18. CDP-Diacylglycerol pyrophostatase (C16:0, C19:0)
   cdp diacylglycerol (C16:0, C19:0) + H2O => CMP + 2 H+ + 1,2-sn-glycerol 3-phosphate  (cytoplasm)

19. CDP diacylglycerol inositon 3-phosphatidyltransferase
   cdp diacylglycerol (C16:0, C19:0) + myo-Inositol => CMP + H+ + phosphatidyl 1D myo inositol (C16:0, C19:0)  (cytoplasm)

20. Phosphatidylglycerol synthase (C16:0,C19:0)
   cdp diacylglycerol (C16:0, C19:0) + Glycerol 3-phosphate => CMP + H+ + Phosphatidylglycerophosphate (hexadecanoyl, tuberculostearoyl, C16:0, C19:0)  (cytoplasm)

21. glycerol-3-phosphate acyltransferase (C19:0)
   Glycerol 3-phosphate + 10methyl stearyoyl-ACP => 1-Acyl-sn-glycerol 3-phosphate (branched C19:0) + acyl carrier protein  (cytoplasm)

22. 1-hexadecanoyl-sn-glycerol 3-phosphate O-acyltransferase
   1-Acyl-sn-glycerol 3-phosphate (branched C19:0) + 10methyl stearyoyl-ACP => acyl carrier protein + 1,2-sn-glycerol 3-phosphate  (cytoplasm)

23. CDP-diacylglycerol synthetase (C19:0, C19:0)
   CTP + H+ + 1,2-sn-glycerol 3-phosphate => cdp diacylglycerol (C19:0, C19:0) + Diphosphate  (cytoplasm)

24. CDP-Diacylglycerol pyrophostatase (C19:0)
   cdp diacylglycerol (C19:0, C19:0) + H2O => CMP + 2 H+ + 1,2-sn-glycerol 3-phosphate  (cytoplasm)

25. Phosphatidylglycerol synthase (C19:0)
   cdp diacylglycerol (C19:0, C19:0) + Glycerol 3-phosphate => CMP + H+ + Phosphatidylglycerophosphate (dituberculostearoyl, C19:0)  (cytoplasm)

26. glycerol-3-phosphate dehydrogenase (NAD), EC 1.1.1.8, 1.1.1.94
   Glycerol 3-phosphate + NAD+ <=> Dihydroxyacetone phosphate + H+ + NADH  (cytoplasm)

27. 2-acyl-glycerophospho-ethanolamine acyltransferase (n-C16:0), EC 2.3.1.40
   2-Acyl-sn-glycero-3-phosphoethanolamine (n-C16:0) + ATP + Hexadecanoate (n-C16:0) => AMP + phosphatidylethanolamine (dihexadecanoyl, n-C16:0) + Diphosphate  (cytoplasm)

28. Lysophospholipase L2 (2-acylglycerophosphoethanolamine, n-C18:0), EC 3.1.1.5
   2-Acyl-sn-glycero-3-phosphoethanolamine (n-C18:0) + H2O => sn-Glycero-3-phosphoethanolamine + H+ + octadecanoate (n-C18:0)  (cytoplasm)

29. 2-acyl-glycerophospho-ethanolamine acyltransferase (n-C18:0), EC 2.3.1.40
   2-Acyl-sn-glycero-3-phosphoethanolamine (n-C18:0) + ATP + octadecanoate (n-C18:0) => AMP + phosphatidylethanolamine (dioctadecanoyl, n-C18:0) + Diphosphate  (cytoplasm)

30. Phosphatidylserine syntase (n-C18:0), EC 2.7.8.8
   CDP-1,2-dioctadecanoylglycerol + L-Serine => CMP + H+ + phosphatidylserine (dioctadecanoyl, n-C18:0)  (cytoplasm)

31. Phosphatidylserine decarboxylase (n-C18:0), EC 4.1.1.65
   H+ + phosphatidylserine (dioctadecanoyl, n-C18:0) => CO2 + phosphatidylethanolamine (dioctadecanoyl, n-C18:0)  (cytoplasm)